Pyruvate metabolism in Klebsiella pneumoniae 1162281
Subsystem of AGORA2 Klebsiella pneumoniae 1162281, a genome-scale metabolic model of Klebsiella pneumoniae 1162281, version 2.01. It holds 38 reactions and 94 genes.
Reactions are grouped by the subsystem they have in other AGORA2 strains.

reaction | equation | compartment | EC | gene rule | PMID
S-(2-Hydroxyacyl)glutathione hydrolase | Water + S-(2-Hydroxyacyl)glutathione <-> 2-Hydroxy carboxylate + Reduced glutathione | cytoplasm | - | WP_002916589.1 | -
Lactoylglutathione Lyase | Reduced glutathione + methylglyoxal -> (R)-S-lactoylglutathionate(1-) | cytoplasm | 4.4.1.5 | kp1162281_RS20760 or WP_002907764.1 or kp1162281_RS27345 | -
Hydroxyacylglutathione Hydrolase | Water + (R)-S-lactoylglutathionate(1-) -> Reduced glutathione + proton + D-lactate | cytoplasm | 3.1.2.6 | kp1162281_RS05070 or WP_019704876.1 or WP_002916589.1 | -
D-Lactate dehydrogenase irreversible | 2 Ferricytochrome c + D-lactate -> 2 Ferrocytochrome C + 2 proton + Pyruvate | cytoplasm | 1.1.2.4, 1.1.2.5 | kp1162281_RS11580 or WP_002912827.1 or kp1162281_RS11985 | -
2-aceto-2-hydroxybutanoate synthase | 2-Oxobutanoate + proton + Pyruvate -> (S)-2-Aceto-2-hydroxybutanoate + Carbon dioxide | cytoplasm | 2.2.1.6 | WP_019704798.1 or WP_004173858.1 or WP_019705779.1 | -
acetylenedicarboxylate carboxy-lyase (pyruvate-forming) | Acetylenedicarboxylate + Water + proton <-> Carbon dioxide + Pyruvate | cytoplasm | - | WP_004185485.1 | -
4-hydroxy-2-oxohexanoate pyruvate-lyase (propanal-forming) | Propanal + Pyruvate <-> 4-Hydroxy-2-oxohexanoate | cytoplasm | - | kp1162281_RS22260 or WP_019705824.1 | -
D-Lactate Dehydrogenase | D-lactate + Nicotinamide adenine dinucleotide <-> proton + Nicotinamide adenine dinucleotide - reduced + Pyruvate | cytoplasm | 1.1.1.28 | WP_002912827.1 or kp1162281_RS11985 or kp1162281_RS11580 or kp1162281_RS11985 or WP_002912827.1 or kp1162281_RS11580 | -
pyruvate formate lyase | Coenzyme A + Pyruvate -> Acetyl-CoA + Formate | cytoplasm | 2.3.1.54 | kp1162281_RS24195 or kp1162281_RS00305 or kp1162281_RS10115 or kp1162281_RS07960 or kp1162281_RS25395 or kp1162281_RS24190 or kp1162281_RS00310 or kp1162281_RS07965 | -
acetaldehyde dehydrogenase (acetylating) | Acetaldehyde + Coenzyme A + Nicotinamide adenine dinucleotide <-> Acetyl-CoA + proton + Nicotinamide adenine dinucleotide - reduced | cytoplasm | 1.2.1.10 | kp1162281_RS24815 or kp1162281_RS21800 or WP_017879921.1 | -
Acetyl-CoA:carbon-dioxide ligase (ADP-forming) | Acetyl-CoA + Carboxybiotin-carboxyl-carrier protein -> Holocarboxylase (biotin covalent bound to Lys residue of apoC) + Malonyl-CoA | cytoplasm | 6.4.1.2 | kp1162281_RS23225 and kp1162281_RS16300 | -
Pyruvate-flavodoxin oxidoreductase (EC 1.2.7.-) | Acetyl-CoA + Carbon dioxide + Reduced ferredoxin <-> Coenzyme A + Oxidized ferredoxin + proton + Pyruvate | cytoplasm | 1.2.7.1 | kp1162281_RS11970 | -
pyruvate oxidase | Water + Pyruvate + Ubiquinone-8 -> Acetate + Carbon dioxide + Ubiquinol-8 | cytoplasm | 1.2.2.2 | kp1162281_RS00975 | -
acetate kinase | Acetate + ATP <-> Acetyl phosphate + ADP | cytoplasm | 2.7.2.1 | kp1162281_RS16195 or kp1162281_RS10120 or WP_002913195.1 or kp1162281_RS10120 or WP_004175486.1 or WP_004185484.1 | -
acylphosphatase (2) | Acetyl phosphate + Water -> Acetate + proton + hydrogenphosphate | cytoplasm | 3.6.1.7 | kp1162281_RS24115 | -
phosphotransacetylase | Acetyl-CoA + hydrogenphosphate <-> Acetyl phosphate + Coenzyme A | cytoplasm | 2.3.1.8 | WP_002913196.1 or kp1162281_RS16200 or WP_004185055.1 | -
pyruvate decarboxylase | proton + Pyruvate -> Acetaldehyde + Carbon dioxide | cytoplasm | 4.1.1.1 | kp1162281_RS12270 or kp1162281_RS12270 | -
pyruvate oxidase | proton + O2 + hydrogenphosphate + Pyruvate -> Acetyl phosphate + Carbon dioxide + Hydrogen peroxide | cytoplasm | 1.2.3.3 | WP_004176700.1 | -
Formate-hydrogen lyase | Formate + proton -> Carbon dioxide + Hydrogen | cytoplasm | 1.2.1.2, 1.12.1.2 | - | -
D-lactate dehydrogenase | D-lactate + Ubiquinone-8 -> Pyruvate + Ubiquinol-8 | cytoplasm | 1.1.2.4 | kp1162281_RS11580 or WP_002912827.1 or kp1162281_RS11985 | -
L-Citramalyl-CoA hydro-lyase | (3S)-citramalyl-CoA(5-) <-> Water + itaconyl-CoA(5-) | cytoplasm | - | kp1162281_RS14730 | -
aldehyde dehydrogenase (aminoacetaldehyde, nad[c]) | Aminoacetaldehyde + Water + Nicotinamide adenine dinucleotide <-> Glycine + 2 proton + Nicotinamide adenine dinucleotide - reduced | cytoplasm | 1.2.1.3 | WP_004152003.1 or WP_004174747.1 or WP_019704761.1 or WP_019705266.1 or WP_019705855.1 or WP_019705907.1 or kp1162281_RS05165 or WP_002901243.1 or kp1162281_RS04160 or WP_004178887.1 | -
acetoin dehydrogenase | (R)-Acetoin + Nicotinamide adenine dinucleotide -> Diacetyl + proton + Nicotinamide adenine dinucleotide - reduced | cytoplasm | 1.1.1.5 | kp1162281_RS21185 | -
(R)-Acetoin racemase | (R)-Acetoin <-> (S)-Acetoin | cytoplasm | - | kp1162281_RS00535 or kp1162281_RS09440 or kp1162281_RS19735 or WP_002920259.1 | -
2-Oxogluterate synthase | Carbon dioxide + Nicotinamide adenine dinucleotide - reduced + Succinyl-CoA -> 2-Oxoglutarate + Coenzyme A + Nicotinamide adenine dinucleotide | cytoplasm | 1.2.4.2, 1.8.1.4, 2.3.1.61 | kp1162281_RS14440 or kp1162281_RS14445 or WP_019704913.1 | -
alcohol dehydrogenase (glycerol) | D-Glyceraldehyde + proton + Nicotinamide adenine dinucleotide - reduced <-> Glycerol + Nicotinamide adenine dinucleotide | cytoplasm | 1.1.1.1 | kp1162281_RS20045 or kp1162281_RS20900 or kp1162281_RS08235 or WP_004177639.1 or kp1162281_RS16500 or kp1162281_RS09050 or WP_004151585.1 or kp1162281_RS21800 or WP_019705036.1 or kp1162281_RS19340 or WP_004190212.1 or WP_019705480.1 or kp1162281_RS21055 or WP_004151164.1 | -
alcohol dehydrogenase Propanal | proton + Nicotinamide adenine dinucleotide - reduced + Propanal <-> Nicotinamide adenine dinucleotide + 1-Propanol | cytoplasm | - | kp1162281_RS06695 or WP_004150927.1 | -
Dihydroxyacetone phosphotransferase | glycerone + Phosphoenolpyruvate -> Dihydroxyacetone phosphate + Pyruvate | cytoplasm | 2.7.1.121 | kp1162281_RS06655 or kp1162281_RS06655 or kp1162281_RS06655 or kp1162281_RS06660 or kp1162281_RS06655 or kp1162281_RS06665 | -
Methylglyoxal Synthase | Dihydroxyacetone phosphate -> methylglyoxal + hydrogenphosphate | cytoplasm | 4.2.3.3 | WP_002898432.1 or kp1162281_RS00015 | -
2-Hydroxyethylenedicarboxylate hydro-lyase | enol-Oxaloacetate <-> Acetylenedicarboxylate + Water | cytoplasm | - | WP_004185485.1 | -
Lactaldehyde Dehydrogenase | Water + (S)-lactaldehyde + Nicotinamide adenine dinucleotide -> 2 proton + L-lactate + Nicotinamide adenine dinucleotide - reduced | cytoplasm | 1.2.1.22 | kp1162281_RS21470 or kp1162281_RS23685 | -
S lactate acetaldehyde lyase formate forming | L-lactate -> Acetaldehyde + Formate | cytoplasm | - | kp1162281_RS18115 or kp1162281_RS19745 | -
L-Lactate dehydrogenase, irreversible | 2 Ferricytochrome c + L-lactate -> 2 Ferrocytochrome C + 2 proton + Pyruvate | cytoplasm | - | kp1162281_RS22105 or kp1162281_RS08655 or kp1162281_RS19360 or WP_019705652.1 | -
L-Lactate dehydrogenase (ubiquinone) | L-lactate + Ubiquinone-8 -> Pyruvate + Ubiquinol-8 | cytoplasm | 1.1.2.3 | kp1162281_RS22105 or WP_019705652.1 or kp1162281_RS19360 or kp1162281_RS08655 | -
L-Lactate dehydrogenase (menaquinone) | L-lactate + Menaquinone 8 -> Menaquinol 8 + Pyruvate | cytoplasm | 1.1.2.3 | kp1162281_RS22105 or WP_019705652.1 or kp1162281_RS08655 or kp1162281_RS19360 | -
Lactaldehyde reductase (glycolaldehyde) | glycolaldehyde + proton + Nicotinamide adenine dinucleotide - reduced <-> 1,2-Ethanediol + Nicotinamide adenine dinucleotide | cytoplasm | - | WP_019704782.1 or WP_002882871.1 or kp1162281_RS03270 | -
Malic Enzyme (NADP) | L-malate + Nicotinamide adenine dinucleotide phosphate -> Carbon dioxide + Nicotinamide adenine dinucleotide phosphate - reduced + Pyruvate | cytoplasm | 1.1.1.40 | kp1162281_RS24855 | -
phosphoenolpyruvate carboxylase | Carbon dioxide + Water + Phosphoenolpyruvate -> proton + Oxaloacetate + hydrogenphosphate | cytoplasm | 4.1.1.31 | kp1162281_RS21270 or WP_004181636.1 | -